Galactose metabolism in an organism or community that the file does not name
Subsystem of Model Exported from COBRA Toolbox (emilpaulitz/PCM), a genome-scale metabolic model of an organism or community that the file does not name. It holds 10 reactions and 21 genes.

- ITP + D-Tagatose 6-phosphate -> IDP + D-Tagatose 1,6-bisphosphate in the chloroplast. ITP:D-tagatose 6-phosphate 1-phosphotransferase (EC 2.7.1.11), encoded by LOC125202846 or LOC125208572 or LOC125211493 or lcl_NC_062965.1_prot_XP_047957283.1_1725 or lcl_NC_062966.1_prot_XP_047964170.1_555 or lcl_NC_062966.1_prot_XP_047964171.1_556 or lcl_NC_062966.1_prot_XP_047964172.1_559 or lcl_NC_062966.1_prot_XP_047964173.1_557 or lcl_NC_062966.1_prot_XP_047964174.1_558 or lcl_NC_062967.1_prot_XP_047967276.1_9303.
- H2O, water + Sucrose -> Glucose + D-Fructose in the chloroplast. sucrose glucohydrolase (EC 3.2.1.10, 3.2.1.20, 3.2.1.26, 3.2.1.48), encoded by LOC125196458 or LOC125222155. Evidence and GPR from Uniprot or BRENDA
- Raffinose + alpha-D-Galactosyl-(1->3)-1D-myo-inositol -> myo-Inositol + Stachyose in the chloroplast. 1-alpha-D-galactosyl-myo-inositol:raffinose galactosyltransferase (EC 2.4.1.67), encoded by unknown gene. Evidence and GPR from Uniprot or BRENDA
- 2 H+, proton + Glucose 1-phosphate <-> alpha-D-Glucose 6-phosphate in the chloroplast. alpha-D-Glucose 1-phosphate 1,6-phosphomutase (EC 5.4.2.2), encoded by LOC125214301 or lcl_NC_062967.1_prot_XP_047971213.1_5424 or lcl_NC_062967.1_prot_XP_047971214.1_5425.
- Adenosine 5-triphosphate + H+, proton + D-Tagatose 6-phosphate -> Adenosine 5-diphosphate + D-Tagatose 1,6-bisphosphate in the chloroplast. ATP:D-tagatose-6-phosphate 1-phosphotransferase (EC 2.7.1.11), encoded by LOC125202846 or LOC125208572 or LOC125211493 or lcl_NC_062965.1_prot_XP_047957283.1_1725 or lcl_NC_062966.1_prot_XP_047964170.1_555 or lcl_NC_062966.1_prot_XP_047964171.1_556 or lcl_NC_062966.1_prot_XP_047964172.1_559 or lcl_NC_062966.1_prot_XP_047964173.1_557 or lcl_NC_062966.1_prot_XP_047964174.1_558 or lcl_NC_062967.1_prot_XP_047967276.1_9303.
- Adenosine 5-triphosphate + H+, proton + alpha-D-Galactose <-> Adenosine 5-diphosphate + alpha-D-Galactose 1-phosphate in the chloroplast. ATP:alpha-D-galactose 1-phosphotransferase (EC 2.7.1.6), encoded by Potri.008G102800 or Potri.010G148100. Evidence and GPR from Uniprot or BRENDA
- UDP-Glucose + alpha-D-Galactose 1-phosphate <-> UDP-alpha-D-galactose + 2 H+, proton + Glucose 1-phosphate in the chloroplast. UDP-glucose:alpha-D-galactose-1-phosphate uridylyltransferase (EC 2.7.7.12), no gene assigned. Evidence and GPR from Uniprot or BRENDA
- Uridine triphosphate + alpha-D-Galactose 1-phosphate <-> Diphosphate, Pyrophosphate + UDP-alpha-D-galactose + H+, proton in the chloroplast. UTP:alpha-D-galactose-1-phosphate uridylyltransferase (EC 2.7.7.10, 2.7.7.64), encoded by Potri.002G077400 or Potri.005G183200 or Potri.019G034400 or Potri.006G233200. Evidence and GPR from Uniprot or BRENDA
- Cytidine triphosphate + H+, proton + D-Tagatose 6-phosphate -> CDP + D-Tagatose 1,6-bisphosphate in the chloroplast. CTP:D-tagatose 6-phosphate 1-phosphotransferase (EC 2.7.1.11), encoded by LOC125202846 or LOC125208572 or LOC125211493 or lcl_NC_062965.1_prot_XP_047957283.1_1725 or lcl_NC_062966.1_prot_XP_047964170.1_555 or lcl_NC_062966.1_prot_XP_047964171.1_556 or lcl_NC_062966.1_prot_XP_047964172.1_559 or lcl_NC_062966.1_prot_XP_047964173.1_557 or lcl_NC_062966.1_prot_XP_047964174.1_558 or lcl_NC_062967.1_prot_XP_047967276.1_9303.
- Uridine triphosphate + H+, proton + D-Tagatose 6-phosphate -> Uridine diphosphate + D-Tagatose 1,6-bisphosphate in the chloroplast. UTP:D-tagatose 6-phosphate 1-phosphotransferase (EC 2.7.1.11), encoded by LOC125202846 or LOC125208572 or LOC125211493 or lcl_NC_062965.1_prot_XP_047957283.1_1725 or lcl_NC_062966.1_prot_XP_047964170.1_555 or lcl_NC_062966.1_prot_XP_047964171.1_556 or lcl_NC_062966.1_prot_XP_047964172.1_559 or lcl_NC_062966.1_prot_XP_047964173.1_557 or lcl_NC_062966.1_prot_XP_047964174.1_558 or lcl_NC_062967.1_prot_XP_047967276.1_9303.